Zeatin biosynthesis in Thermosipho africanus (strain TCF52B)
Subsystem of Path2Models BMID000000140764, a genome-scale metabolic model of Thermosipho africanus (strain TCF52B). It holds 1 reaction and 1 gene.
The model assigns no subsystems; reactions are grouped by the KEGG pathway of their KEGG reaction, so a group may be only a fragment of its pathway. Arrows are two-way because the pipeline did not curate directions.

- Dimethylallyl diphosphate + polynucleotide <-> diphosphate(3-) + tRNA containing 6-isopentenyladenosine in the intracellular. delta2-isopentenyl-diphosphate:tRNA isopentenyltransferase (EC 2.5.1.75, 2.5.1.8), encoded by THA_1714.